One subsystem of Model Exported from COBRA Toolbox (emilpaulitz/PCM), a genome-scale metabolic model of Arabidopsis thaliana: 6 reactions and 3 genes.

1. carbonate hydro-lyase (carbon-dioxide-forming), EC 4.2.1.1
   H+, proton + Bicarbonate + 32.5087 prot_P27140 => H2O, water + CO2, carbon dioxide  (chloroplast)
   Genes: CA1

2. carbonate hydro-lyase (carbon-dioxide-forming) (reversible), EC 4.2.1.1
   H2O, water + CO2, carbon dioxide + 32.5087 prot_P27140 => H+, proton + Bicarbonate  (chloroplast)
   Genes: CA1

3. carbonate hydro-lyase (carbon-dioxide-forming), EC 4.2.1.1
   H+, proton + Bicarbonate + 28.9939 prot_Q94CE3 => H2O, water + CO2, carbon dioxide  (chloroplast)
   Genes: BCA5

4. carbonate hydro-lyase (carbon-dioxide-forming) (reversible), EC 4.2.1.1
   H2O, water + CO2, carbon dioxide + 2.89939 prot_Q94CE3 => H+, proton + Bicarbonate  (chloroplast)
   Genes: BCA5

5. carbonate hydro-lyase (carbon-dioxide-forming), EC 4.2.1.1
   H+, proton + Bicarbonate + 31.7839 prot_P42737 => H2O, water + CO2, carbon dioxide  (chloroplast)
   Genes: CA2

6. carbonate hydro-lyase (carbon-dioxide-forming) (reversible), EC 4.2.1.1
   H2O, water + CO2, carbon dioxide + 31.7839 prot_P42737 => H+, proton + Bicarbonate  (chloroplast)
   Genes: CA2

Subsystem: MetaCyc:CO2 fixation into oxaloacetate (anaplerotic)